Pathway: Sulfur cycle - Pantoea agglomerans C410P1
KEGG pathway pagc01320
Organism: Pantoea agglomerans C410P1 (Prokaryotes > Bacteria > Enterobacteria > Pantoea)
The steps and any description are KEGG's general ones. This genome's genes are matched to them by orthology.
Class: Pathway map

Sulfur is one of the six most common chemical elements CHNOPS that constitute living organisms. This map shows a biogeochemical cycle of sulfur compounds and how different microorganisms are responsible for chemical transformations under different environments including atmospheric, hydrospheric and lithospheric environments. Details of chemical reactions and responsible enzymes are shown in map00920 for Sulfur metabolism. Here chemical transformations are represented by KEGG modules, including sulfur reduction from elemental sulfur to hydrogen sulfide by sulfur-reducing bacteria and archaea, sulfide oxidation from hydrogen sulfide to elemental sulfur by sulfur-oxidizing phototrophs, sulfur oxidataion from thiosulfate to sulfate by sulfur-oxidizing chemotrophs, dissimilatory sulfate reduction by sulfate-reducing bacteria and archaea, and assimilatory sulfate reduction by both prokaryotes and eukaryotes excluding animals.

Assimilatory sulfate reduction, sulfate => H2S (module M00176, complete in this genome)
Step 1: Sulfate => Adenylyl sulfate. ATP + Sulfate <=> Diphosphate + Adenylyl sulfate (R00529, EC 2.7.7.4). Catalysed by sulfate adenylyltransferase subunit 1: BEE12_02805; sulfate adenylyltransferase subunit 2: BEE12_02810.
Step 2: Adenylyl sulfate => 3'-Phosphoadenylyl sulfate. ATP + Adenylyl sulfate <=> ADP + 3'-Phosphoadenylyl sulfate (R00509, EC 2.7.1.25). Catalysed by adenylylsulfate kinase: BEE12_02800.
Step 3: 3'-Phosphoadenylyl sulfate => Sulfite. Thioredoxin + 3'-Phosphoadenylyl sulfate <=> Thioredoxin disulfide + Sulfite + Adenosine 3',5'-bisphosphate (R02021, EC 1.8.4.8). Catalysed by phosphoadenosine phosphosulfate reductase: BEE12_02830.
Step 4: Sulfite => Hydrogen sulfide. Hydrogen sulfide + 3 NADP+ + 3 H2O <=> Sulfite + 3 NADPH + 3 H+ (R00858, EC 1.8.1.2). Catalysed by sulfite reductase (NADPH) flavoprotein alpha-component: BEE12_02840, BEE12_09040; sulfite reductase (NADPH) hemoprotein beta-component: BEE12_02835.

Further reactions
- Hydrogen sulfide => L-Cysteine. O-Acetyl-L-serine + Hydrogen sulfide <=> L-Cysteine + Acetate (R00897, EC 2.5.1.47). Catalysed by cysteine synthase: BEE12_01650, BEE12_11625.

Modules complete in this genome
- Cysteine biosynthesis, serine => cysteine (M00021)
- Assimilatory sulfate reduction, sulfate => H2S (M00176)
